bin49.fa_assembly.RAST.mdl (vicru93/Community-scale-metabolic-modelling-in-AD): Transport, Inner Membrane
Organism: an organism or community that the file does not name
11 reactions and 30 genes.
The model file names no subsystems; reactions are grouped by the subsystem or pathway that their identifiers have in BiGG, VMH, KEGG or MetaCyc, so a group may be only a fragment of its pathway.

1. Na+/Proline-L symporter (rxn05221_c0)
   L-Proline [extracellular space] + Na+ [extracellular space] <=> L-Proline [cytosol] + Na+ [cytosol]
   Genes: bin49.fa_assembly.RAST.CDS.1227_mRNA and bin49.fa_assembly.RAST.CDS.1227
   MetaNetX MNXR103197

2. acetate reversible transport via proton symport (rxn05488_c0), EC 2.A.1.13.-
   Acetate [extracellular space] + H+ [extracellular space] <=> Acetate [cytosol] + H+ [cytosol]
   Genes: bin49.fa_assembly.RAST.CDS.353_mRNA and bin49.fa_assembly.RAST.CDS.353
   MetaNetX MNXR95429

3. putrescine transport via ABC system (rxn05163_c0), EC 3.6.3.31
   H2O [cytosol] + ATP [cytosol] + Putrescine [extracellular space] => ADP [cytosol] + Phosphate [cytosol] + H+ [cytosol] + Putrescine [cytosol]
   Genes: bin49.fa_assembly.RAST.CDS.1943 and bin49.fa_assembly.RAST.CDS.1944 and bin49.fa_assembly.RAST.CDS.1946 and bin49.fa_assembly.RAST.CDS.1946_mRNA and bin49.fa_assembly.RAST.CDS.1945 and bin49.fa_assembly.RAST.CDS.1943_mRNA and bin49.fa_assembly.RAST.CDS.1944_mRNA and bin49.fa_assembly.RAST.CDS.1945_mRNA
   MetaNetX MNXR103338

4. L-arabinose transport via ABC system (rxn05173_c0)
   H2O [cytosol] + ATP [cytosol] + L-Arabinose [extracellular space] => ADP [cytosol] + Phosphate [cytosol] + H+ [cytosol] + L-Arabinose [cytosol]
   Genes: bin49.fa_assembly.RAST.CDS.1908_mRNA and bin49.fa_assembly.RAST.CDS.1908
   MetaNetX MNXR126447

5. Maltose-ABC transport (rxn05170_c0), EC 3.6.3.18, 3.6.3.19
   H2O [cytosol] + ATP [cytosol] + Maltose [extracellular space] => ADP [cytosol] + Phosphate [cytosol] + H+ [cytosol] + Maltose [cytosol]
   Genes: bin49.fa_assembly.RAST.CDS.887_mRNA and bin49.fa_assembly.RAST.CDS.887

6. nonpolar-amino-acid-transporting ATPase (rxn05179_c0), EC 3.6.3.22
   H2O [cytosol] + ATP [cytosol] + L-Isoleucine [extracellular space] => ADP [cytosol] + Phosphate [cytosol] + H+ [cytosol] + L-Isoleucine [cytosol]
   Genes: bin49.fa_assembly.RAST.CDS.2900_mRNA and bin49.fa_assembly.RAST.CDS.2901 and bin49.fa_assembly.RAST.CDS.2901_mRNA and bin49.fa_assembly.RAST.CDS.2900 and bin49.fa_assembly.RAST.CDS.2134_mRNA and bin49.fa_assembly.RAST.CDS.2134 and bin49.fa_assembly.RAST.CDS.2133 and bin49.fa_assembly.RAST.CDS.2132 and bin49.fa_assembly.RAST.CDS.2132_mRNA and bin49.fa_assembly.RAST.CDS.2133_mRNA
   MetaNetX MNXR100821

7. nonpolar-amino-acid-transporting ATPase (rxn05168_c0), EC 3.6.3.22
   H2O [cytosol] + ATP [cytosol] + L-Valine [extracellular space] => ADP [cytosol] + Phosphate [cytosol] + H+ [cytosol] + L-Valine [cytosol]
   Genes: bin49.fa_assembly.RAST.CDS.2900_mRNA and bin49.fa_assembly.RAST.CDS.2901 and bin49.fa_assembly.RAST.CDS.2901_mRNA and bin49.fa_assembly.RAST.CDS.2900 and bin49.fa_assembly.RAST.CDS.2134_mRNA and bin49.fa_assembly.RAST.CDS.2134 and bin49.fa_assembly.RAST.CDS.2133 and bin49.fa_assembly.RAST.CDS.2132 and bin49.fa_assembly.RAST.CDS.2132_mRNA and bin49.fa_assembly.RAST.CDS.2133_mRNA
   MetaNetX MNXR105187

8. Adenosylcobalamin transport via ABC system (periplasm) (rxn08070_c0), EC 3.6.3.33
   H2O [cytosol] + ATP [cytosol] + Calomide [extracellular space] => ADP [cytosol] + Phosphate [cytosol] + H+ [cytosol] + Calomide [cytosol]
   Genes: bin49.fa_assembly.RAST.CDS.2849 and bin49.fa_assembly.RAST.CDS.2610 and bin49.fa_assembly.RAST.CDS.999 and bin49.fa_assembly.RAST.CDS.459
   MetaNetX MNXR138018

9. H2Ot5 (rxn05319_c0)
   H2O [extracellular space] <=> H2O [cytosol]
   MetaNetX MNXR98641

10. formate transport in via proton symport (rxn05559_c0)
   Formate [extracellular space] + H+ [extracellular space] <=> Formate [cytosol] + H+ [cytosol]
   MetaNetX MNXR99621

11. monosaccharide-transporting ATPase (rxn05160_c0), EC 3.6.3.17
   H2O [cytosol] + ATP [cytosol] + D-Ribose [extracellular space] => ADP [cytosol] + Phosphate [cytosol] + H+ [cytosol] + D-Ribose [cytosol]
   MetaNetX MNXR104034